GDP-mannose biosynthesis II in an organism or community that the file does not name
Subsystem of PlantCoreMetabolism v1.3.0 (cropsinsilico/tissue-specific-FBA-models), a genome-scale metabolic model of an organism or community that the file does not name. It holds 4 reactions.

reaction | equation | compartment | EC | gene rule | PMID
2.7.7.13_RXN_c: 2.7.7.13-RXN:Mannose-1-phosphate guanylyltransferase | 0.65 GTP + MANNOSE-1P + 0.35 aGTP + H+ -> GDP-MANNOSE + 0.35 aPPI + 0.65 PPi | cytoplasm | 2.7.7.13 | - | -
PGLUCISOM_RXN_c: PGLUCISOM-RXN:Glucose-6-phosphate isomerase | GLC-6-P <-> FRUCTOSE-6P | cytoplasm | 5.3.1.9 | - | -
MANNPISOM_RXN_c: MANNPISOM-RXN:Mannose-6-phosphate isomerase | FRUCTOSE-6P <-> MANNOSE-6P | cytoplasm | 5.3.1.8 | - | -
PGLUCISOM_RXN_p: PGLUCISOM-RXN:Glucose-6-phosphate isomerase | GLC-6-P <-> FRUCTOSE-6P | plastid | 5.3.1.9 | - | -